blankName (saracardoso/Metabolic_Models): Beta oxidation of di-unsaturated fatty acids (n-6) (mitochondrial)
Organism: Homo sapiens
19 reactions and 16 genes.

reaction | equation | compartment | EC | gene rule | PMID
MAR03275 | FAD + linoleoyl-CoA -> FADH2 + trans,cis,cis-2,9,12-octadecatrienoyl-CoA | mitochondria | 1.3.8.7, 1.3.8.8, 1.3.8.9, 1.3.99.- | ACADVL or ACADL or ACADM or ACAD9 | 8973539, 10407780, 11356167
MAR03277 | H2O + trans,cis,cis-2,9,12-octadecatrienoyl-CoA -> (3S)-3-hydroxylinoleoyl-CoA | mitochondria | 4.2.1.17 | HADHA and EHHADH and ECHS1 | 9920399, 10407780, 7923814, 9568246
MAR03278 | (3S)-3-hydroxylinoleoyl-CoA + NAD+ -> 3-oxolinoleoyl-CoA + H+ + NADH | mitochondria | 1.1.1.35, 1.1.1.211 | HSD17B10 and HADHA and HADH | 7846063
MAR03279 | 3-oxolinoleoyl-CoA + CoA -> acetyl-CoA + cis,cis-palmito-7,10-dienoyl-CoA | mitochondria | 2.3.1.16, 1.1.1.211 | HADHA and HADHB and ACAA2 | 10407780, 9920399, 7923814, 9568246
MAR03280 | cis,cis-palmito-7,10-dienoyl-CoA + FAD -> FADH2 + trans,cis,cis-2,7,10-hexadecatrienoyl-CoA | mitochondria | 1.3.8.7, 1.3.8.8, 1.3.8.9, 1.3.99.- | ACADVL or ACADL or ACADM or ACAD9 | 8973539, 10407780, 11356167
MAR03281 | H2O + trans,cis,cis-2,7,10-hexadecatrienoyl-CoA -> (3S)-3-hydroxy-cis,cis-palmito-7,10-dienoyl-CoA | mitochondria | 4.2.1.17 | HADHA and EHHADH and ECHS1 | 9920399, 9568246, 7923814, 10407780, 7775433, 10407780
MAR03282 | (3S)-3-hydroxy-cis,cis-palmito-7,10-dienoyl-CoA + NAD+ -> 3-oxo-cis,cis-7,10-hexadecadienoyl-CoA + H+ + NADH | mitochondria | 1.1.1.35, 1.1.1.211 | HSD17B10 and HADHA and HADH | 10407780, 7775433
MAR03283 | 3-oxo-cis,cis-7,10-hexadecadienoyl-CoA + CoA -> acetyl-CoA + cis,cis-myristo-5,8-dienoyl-CoA | mitochondria | 2.3.1.16, 1.1.1.211 | HADHA and HADHB and ACAA2 | 10407780, 9568246, 7923814, 9920399, 7775433, 10407780
MAR03284 | cis,cis-myristo-5,8-dienoyl-CoA + FAD -> FADH2 + trans-2-cis,cis-5,8-tetradecatrienoyl-CoA | mitochondria | 1.3.8.7, 1.3.8.8, 1.3.8.9, 1.3.99.- | ACADVL or ACADL or ACADM or ACAD9 | 8973539, 10407780, 11356167
MAR03285 | H2O + trans-2-cis,cis-5,8-tetradecatrienoyl-CoA -> 3(S)-hydroxy-(5Z,8Z)-tetradecadienoyl-CoA | mitochondria | 4.2.1.17 | HADHA and EHHADH and ECHS1 | -
MAR03286 | 3(S)-hydroxy-(5Z,8Z)-tetradecadienoyl-CoA + NAD+ -> 3-oxo-cis,cis-5,8-tetradecadienoyl-CoA + H+ + NADH | mitochondria | 1.1.1.35, 1.1.1.211 | HSD17B10 and HADHA and HADH | -
MAR03287 | 3-oxo-cis,cis-5,8-tetradecadienoyl-CoA + CoA -> acetyl-CoA + cis,cis-3,6-dodecadienoyl-CoA | mitochondria | 2.3.1.16, 1.1.1.211 | HADHA and HADHB and ACAA2 | -
MAR03288 | cis,cis-3,6-dodecadienoyl-CoA -> trans,cis-lauro-2,6-dienoyl-CoA | mitochondria | 5.3.3.8, 5.3.3.- | ECH1 or ECI1 or ECI2 or EHHADH | 10407780
MAR03290 | H2O + trans,cis-lauro-2,6-dienoyl-CoA -> (3S)-3-hydroxydodec-cis-6-enoyl-CoA | mitochondria | 4.2.1.17 | HADHA and EHHADH and ECHS1 | 9920399, 10407780, 7923814, 9568246
MAR03292 | (3S)-3-hydroxydodec-cis-6-enoyl-CoA + NAD+ -> 3-oxolaur-6-cis-enoyl-CoA + H+ + NADH | mitochondria | 1.1.1.35, 1.1.1.211 | HSD17B10 and HADHA and HADH | -
MAR03293 | 3-oxolaur-6-cis-enoyl-CoA + CoA -> 4-cis-decenoyl-CoA + acetyl-CoA | mitochondria | 2.3.1.16, 1.1.1.211 | HADHA and HADHB and ACAA2 | 7923814, 9920399, 10407780, 9568246
MAR03294 | 4-cis-decenoyl-CoA + FAD -> 2-trans-4-cis-decadienoyl-CoA + FADH2 | mitochondria | 1.3.8.7, 1.3.8.8, 1.3.8.9, 1.3.99.- | ACADVL or ACADL or ACADM or ACAD9 | 8973539, 10407780, 11356167
MAR03296 | 2-trans-4-cis-decadienoyl-CoA + H+ + NADH -> NAD+ + trans-3-decenoyl-CoA | mitochondria | 1.3.1.34 | DECR1 or DECR2 | 7775433, 11356164
MAR03298 | (2E)-decenoyl-CoA <-> trans-3-decenoyl-CoA | mitochondria | 5.3.3.8 | ECI1 or ECI2 | 11356164, 7775433